Arginine and proline metabolism in Clostridium saccharoperbutylacetonicum N1-4(HMT)
Subsystem of KBase model GCF_000340885.1, a genome-scale metabolic model of Clostridium saccharoperbutylacetonicum N1-4(HMT). It holds 20 reactions and 18 genes.
The model file names no subsystems; reactions are grouped by the subsystem or pathway that their identifiers have in BiGG, VMH, KEGG or MetaCyc, so a group may be only a fragment of its pathway.

1. N2-Acetyl-L-ornithine:2-oxoglutarate aminotransferase, EC 2.6.1.11
   2-Oxoglutarate + N-Acetylornithine ⇌ L-Glutamate + 2-Acetamido-5-oxopentanoate  (cytosol)
   Genes: CSPA_RS03890
   KEGG R02283

2. ATP:L-glutamate 5-phosphotransferase, EC 2.7.2.11
   ATP + L-Glutamate ⇌ ADP + L-Glutamyl 5-phosphate  (cytosol)
   Genes: CSPA_RS00185
   KEGG R00239

3. L-glutamate-5-semialdehyde:NADP+ 5-oxidoreductase (phosphorylating), EC 1.2.1.41
   NADPH + H+ + L-Glutamyl 5-phosphate → NADP + Phosphate + L-Glutamate5-semialdehyde  (cytosol)
   Genes: CSPA_RS00190
   KEGG R03313

4. L-glutamate 5-semialdehyde dehydratase (spontaneous)
   L-Glutamate5-semialdehyde → H2O + H+ + 1-Pyrroline-5-carboxylate  (cytosol)
   KEGG R03314

5. L-Proline:NADP+ 5-oxidoreductase, EC 1.5.1.2
   NADP + L-Proline ⇌ NADPH + 2 H+ + 1-Pyrroline-5-carboxylate  (cytosol)
   Genes: CSPA_RS28270
   KEGG R01251

6. L-Proline:NAD+ 5-oxidoreductase, EC 1.5.1.2
   NAD + L-Proline ⇌ NADH + 2 H+ + 1-Pyrroline-5-carboxylate  (cytosol)
   Genes: CSPA_RS28270
   KEGG R01248

7. Acetyl-CoA:L-glutamate N-acetyltransferase, EC 2.3.1.1
   Acetyl-CoA + L-Glutamate → CoA + H+ + N-Acetyl-L-glutamate  (cytosol)
   Genes: CSPA_RS03900
   KEGG R00259

8. N2-Acetyl-L-ornithine:L-glutamate N-acetyltransferase, EC 2.3.1.35
   L-Glutamate + N-Acetylornithine ⇌ Ornithine + N-Acetyl-L-glutamate  (cytosol)
   Genes: CSPA_RS03900
   KEGG R02282

9. L-ornithine ammonia-lyase (cyclizing; L-proline-forming), EC 4.3.1.12
   Ornithine → NH3 + L-Proline  (cytosol)
   Genes: CSPA_RS23885
   KEGG R00671

10. Carbamoyl-phosphate:L-ornithine carbamoyltransferase, EC 2.1.3.3
   Ornithine + Carbamoylphosphate → Phosphate + H+ + Citrulline  (cytosol)
   Genes: CSPA_RS03885 and CSPA_RS12125
   KEGG R01398

11. L-ornithine carboxy-lyase (putrescine-forming), EC 4.1.1.17
   Ornithine + H+ → CO2 + Putrescine  (cytosol)
   KEGG R00670

12. putrescine:2-oxoglutarate aminotransferase, EC 2.6.1.29, 2.6.1.82
   2-Oxoglutarate + Putrescine ⇌ L-Glutamate + 4-Aminobutanal  (cytosol)
   Genes: CSPA_RS14300
   KEGG R01155

13. 4-Aminobutyraldehyde:NAD+ oxidoreductase, EC 1.2.1.3
   H2O + NADP + 4-Aminobutanal → NADPH + 2 H+ + GABA  (cytosol)
   Genes: CSPA_RS14360 and CSPA_RS24145
   KEGG R01986

14. 4-aminobutanal:NAD+ 1-oxidoreductase, EC 1.2.1.-, 1.2.1.19, 1.2.1.3
   H2O + NAD + 4-Aminobutanal → NADH + 2 H+ + GABA  (cytosol)
   Genes: CSPA_RS24145 and CSPA_RS14360
   KEGG R02549

15. ATP:N-acetyl-L-glutamate 5-phosphotransferase, EC 2.7.2.8
   ATP + N-Acetyl-L-glutamate ⇌ ADP + n-acetylglutamyl-phosphate  (cytosol)
   Genes: CSPA_RS03895
   KEGG R02649

16. N-acetyl-L-glutamate-5-semialdehyde:NADP+ 5-oxidoreductase (phosphrylating), EC 1.2.1.38
   NADPH + H+ + n-acetylglutamyl-phosphate → NADP + Phosphate + 2-Acetamido-5-oxopentanoate  (cytosol)
   Genes: CSPA_RS03905
   KEGG R03443

17. 4-Guanidinobutanamide amidohydrolase, EC 3.5.1.4
   H2O + 4-Guanidinobutanamide → NH3 + 4-Guanidinobutanoate  (cytosol)
   Genes: CSPA_RS26635
   KEGG R03180

18. L-arginine carboxy-lyase (agmatine-forming), EC 4.1.1.19
   L-Arginine + H+ → CO2 + Agmatine  (cytosol)
   Genes: CSPA_RS22560
   KEGG R00566

19. Agmatine iminohydrolase, EC 3.5.3.12
   H2O + Agmatine → NH3 + N-Carbamoylputrescine  (cytosol)
   Genes: CSPA_RS12030
   KEGG R01416

20. Urea-1-carboxylate amidohydrolase, EC 3.5.1.54
   H2O + 3 H+ + Allophanate → 2 CO2 + 2 NH3  (cytosol)
   Genes: CSPA_RS19445 and CSPA_RS19440
   KEGG R00005